One subsystem of DF (cumbof/muODE), a genome-scale metabolic model of an organism or community that the file does not name: 4 reactions and 2 genes.

- H2O + ATP + L-Methionine => PPi + Phosphate + H+ + S-Adenosyl-L-methionine in the cytosol. ATP:L-methionine S-adenosyltransferase (EC 2.5.1.6), encoded by CP102279_1_125.
- H2O + S-Ribosylhomocysteine <=> D-Ribose + Homocysteine in the cytosol. S-(5-deoxy-D-ribos-5-yl)-L-homocysteine homocysteine-lyase (EC 4.4.1.21), encoded by CP102279_1_1308.
- S-Ribosylhomocysteine <=> Homocysteine + 4-5-dihydroxy-2-3-pentanedione in the cytosol. S-ribosylhomocysteine lyase (EC 4.4.1.21), encoded by CP102279_1_1308.
- H2O + ATP + Selenomethionine => PPi + Phosphate + H+ + Se-Adenosylselenomethionine in the cytosol. ATP:L-selenomethione S-adenosyltransferase (EC 2.5.1.6), encoded by CP102279_1_125.

Genes: CP102279_1_125, CP102279_1_1308

Subsystem: S-adenosyl-L-methionine salvage I